One subsystem of Achromobacter xylosoxidans GCA_027529815.1 (cristalzucsd/Achromobacter_xylosoxidans), a genome-scale metabolic model of Achromobacter xylosoxidans: 19 reactions and 24 genes.
The model file names no subsystems; reactions are grouped by the subsystem or pathway that their identifiers have in BiGG, VMH, KEGG or MetaCyc, so a group may be only a fragment of its pathway.

1. Fructose-bisphosphatase, EC 3.1.3.11
   D-Fructose 1,6-bisphosphate + H2O → Phosphate + D-Fructose 6-phosphate  (cytoplasm)
   Genes: G_MCZ8399932__46__1

2. Glucose-6-phosphate isomerase, EC 5.3.1.9
   D-Glucose 6-phosphate ⇌ D-Fructose 6-phosphate  (cytoplasm)
   Genes: G_MCZ8404984__46__1 or G_MCZ8402004__46__1

3. Fructose 6-phosphate aldolase, EC 4.1.2
   D-Fructose 6-phosphate ⇌ Glyceraldehyde 3-phosphate + Dihydroxyacetone  (cytoplasm)
   Genes: G_MCZ8401855__46__1

4. Fructose-bisphosphate aldolase, EC 4.1.2.13
   D-Fructose 1,6-bisphosphate ⇌ Dihydroxyacetone phosphate + Glyceraldehyde 3-phosphate  (cytoplasm)
   Genes: G_MCZ8403663__46__1

5. Triose-phosphate isomerase, EC 5.3.1.1
   Dihydroxyacetone phosphate ⇌ Glyceraldehyde 3-phosphate  (cytoplasm)
   Genes: G_MCZ8402611__46__1

6. Glyceraldehyde-3-phosphate dehydrogenase, EC 1.2.1.12, 1.2.1.59
   NAD+ + Glyceraldehyde 3-phosphate + Phosphate ⇌ 3-Phospho-D-glyceroyl phosphate + H+ + NADH  (cytoplasm)
   Genes: G_MCZ8403711__46__1

7. Phosphoglycerate kinase, EC 2.7.2.3
   3-Phospho-D-glycerate + ATP ⇌ 3-Phospho-D-glyceroyl phosphate + ADP  (cytoplasm)
   Genes: G_MCZ8403710__46__1

8. Glucose-1-phosphate adenylyltransferase, EC 2.7.7.27
   H+ + ATP + D-Glucose 1-phosphate → ADPglucose + Diphosphate  (cytoplasm)

9. Glycogen synthase (ADPGlc), EC 2.4.1.21
   ADPglucose → H+ + ADP + Glycogen  (cytoplasm)
   Genes: G_MCZ8402417__46__1

10. 1,4-alpha-glucan branching enzyme (glycogen -> bglycogen), EC 2.4.1.18
   Glycogen → Branching glycogen  (cytoplasm)
   Genes: G_MCZ8402420__46__1

11. Glycogen debranching enzyme (bglycogen -> glycogen), EC 2.4.1.18
   Branching glycogen → Glycogen  (cytoplasm)
   Genes: G_MCZ8402420__46__1

12. Glucose-1-phosphatase, EC 3.1.3.10
   D-Glucose 1-phosphate + H2O → Phosphate + D-Glucose  (cytoplasm)

13. Enolase, EC 4.2.1.11
   D-Glycerate 2-phosphate ⇌ Phosphoenolpyruvate + H2O  (cytoplasm)
   Genes: G_MCZ8400172__46__1 or G_MCZ8405446__46__1

14. Pyruvate kinase, EC 2.7.1.40
   Phosphoenolpyruvate + H+ + ADP → ATP + Pyruvate  (cytoplasm)
   Genes: G_MCZ8405618__46__1

15. Phosphoenolpyruvate synthase, EC 2.7.9.2
   ATP + H2O + Pyruvate → Phosphoenolpyruvate + 2 H+ + Phosphate + AMP  (cytoplasm)
   Genes: G_MCZ8403890__46__1 or G_MCZ8403102__46__1 or G_MCZ8404898__46__1

16. Pyruvate dehydrogenase, EC 1.8.1.4, 1.2.1.51, 1.2.4.1, 2.3.1.12
   NAD+ + Pyruvate + CoA → Acetyl-CoA + NADH + CO2  (cytoplasm)
   Genes: (G_MCZ8400145__46__1 or G_MCZ8402996__46__1 or G_MCZ8402996__46__1 or G_MCZ8404852__46__1 or G_MCZ8404852__46__1) and G_MCZ8404851__46__1 and G_MCZ8404850__46__1 and G_MCZ8400837__46__1

17. Glucose-1-phosphatase, EC 3.1.3.10
   H2O + D-Glucose 1-phosphate → D-Glucose + Phosphate  (periplasm)

18. Phosphoglycerate mutase, EC 5.4.2.1, 5.4.2.11, 5.4.2.12
   D-Glycerate 2-phosphate ⇌ 3-Phospho-D-glycerate  (cytoplasm)
   Genes: G_MCZ8400737__46__1

19. Glucose-6-phosphate phosphatase, EC 3.1.3.9, 3.1.3.58
   H2O + D-Glucose 6-phosphate → Phosphate + D-Glucose  (cytoplasm)
   Genes: G_MCZ8404506__46__1

Subsystem: Glycolysis / Gluconeogenesis